# Base excision repair - Burkholderia sp. CCGE1003
KEGG pathway bgf03410
Organism: Burkholderia sp. CCGE1003 (Prokaryotes > Bacteria > Betaproteobacteria > Burkholderia)
The steps and any description are KEGG's general ones. This genome's genes are matched to them by orthology.
Class: Genetic Information Processing > Replication and repair

Base excision repair (BER) is the predominant DNA damage repair pathway for the processing of small base lesions, derived from oxidation and alkylation damages. BER is normally defined as DNA repair initiated by lesion-specific DNA glycosylases and completed by either of the two sub-pathways: short-patch BER where only one nucleotide is replaced and long-patch BER where 2-13 nucleotides are replaced. Each sub-pathway of BER relies on the formation of protein complexes that assemble at the site of the DNA lesion and facilitate repair in a coordinated fashion. This process of complex formation appears to provide an increase in specificity and efficiency to the BER pathway, thereby facilitating the maintenance of genome integrity by preventing the accumulation of highly toxic repair intermediates.

[Genes]
* BC1003_1018: endonuclease III [K10773; EC 3.2.2.-, 4.2.99.18]
* BC1003_3087: uracil-DNA glycosylase [K03648; EC 3.2.2.27]
* BC1003_0316: A/G-specific adenine glycosylase [K03575; EC 3.2.2.31]
* BC1003_5777: DNA-3-methyladenine glycosylase [K03652; EC 3.2.2.21]
* BC1003_0315: formamidopyrimidine-DNA glycosylase [K10563; EC 3.2.2.23, 4.2.99.18]
* BC1003_3506: AlkA domain protein [K01247; EC 3.2.2.21]
* BC1003_1236: HhH-GPD family protein [K01247; EC 3.2.2.21]
* BC1003_3385: DNA-3-methyladenine glycosylase I [K01246; EC 3.2.2.20]
* BC1003_3676: Uracil-DNA glycosylase superfamily [K21929; EC 3.2.2.27]
* BC1003_1263: phage SPO1 DNA polymerase-related protein [K21929; EC 3.2.2.27]
* BC1003_1938: phage SPO1 DNA polymerase-related protein [K21929; EC 3.2.2.27]
* BC1003_0093: exodeoxyribonuclease III Xth [K01142; EC 3.1.11.2]
* BC1003_1144: exodeoxyribonuclease III Xth [K01142; EC 3.1.11.2]
* BC1003_4269: exodeoxyribonuclease III Xth [K01142; EC 3.1.11.2]
* BC1003_4547: DNA polymerase I [K02335; EC 2.7.7.7]
* BC1003_1176: single-stranded-DNA-specific exonuclease RecJ [K07462; EC 3.1.-.-]
* BC1003_1283: DNA ligase, NAD-dependent [K01972; EC 6.5.1.2]
